output_orthofinder_from_ec042 (PaulineGHG/aucomana): CDP-diacylglycerol biosynthesis I
Organism: an organism or community that the file does not name
4 reactions and 4 genes.

1. glycerol-3-phosphate dehydrogenase (GLYC3PDEHYDROGBIOSYN-RXN)
   glycerone phosphate + NAD(P)H + H+ → sn-glycerol 3-phosphate + NAD(P)+  (cytosol)
   Genes: UTI89_C4149

2. glycerol-3-phosphate acyltransferase (RXN-1381)
   an acyl-CoA + sn-glycerol 3-phosphate → a 1-acyl-sn-glycerol 3-phosphate + coenzyme A  (cytosol)
   Genes: UTI89_C4611

3. 1-acyl-glycerol-3-phosphate acyltransferase (RXN-1623)
   an acyl-CoA + a 1-acyl-sn-glycerol 3-phosphate → a 1,2-diacyl-sn-glycerol 3-phosphate + coenzyme A  (cytosol)
   Genes: UTI89_C3444

4. phosphatidate cytidylyltransferase (CDPDIGLYSYN-RXN)
   H+ + CTP + a 1,2-diacyl-sn-glycerol 3-phosphate → a CDP-diacylglycerol + diphosphate  (cytosol)
   Genes: UTI89_C0190

Genes: UTI89_C0190, UTI89_C4149, UTI89_C4611, UTI89_C3444